Prochlorococcus_marinus_subsp._pastoris_str._CCMP1986_SEED_model (yw595/SEED): Phosphate metabolism
Organism: Prochlorococcus marinus subsp. pastoris str. CCMP1986
3 reactions and 6 genes.
The model file names no subsystems; reactions are grouped by the subsystem or pathway that their identifiers have in BiGG, VMH, KEGG or MetaCyc, so a group may be only a fragment of its pathway.

1. NADPH:NAD+ oxidoreductase (B-specific), EC 1.6.1.2
   NAD + NADPH <=> NADH + NADP  (cytosol)
   Genes: peg.1141 and peg.1142 and peg.1143

2. Glycerone phosphate phosphohydrolase (alkaline optimum), EC 3.1.3.1
   H2O + Glycerone-phosphate => Phosphate + H+ + Glycerone  (cytosol)
   Genes: peg.705

3. Pyrophosphate phosphohydrolase, EC 3.6.1.1
   H2O + PPi => 2 Phosphate + 2 H+  (cytosol)
   Genes: (peg.491) or (peg.508)